One subsystem of Glutamicibacter_sp_S1_bc1_testmultiplegenomes (TheMEMOLab/SalmonMicrobialGenomeAtlas_SMGA), a genome-scale metabolic model of an organism or community that the file does not name: 6 reactions and 14 genes.

reaction | equation | compartment | EC | gene rule | PMID
Acetoacetyl Coenzyme A:Acetate Coa-Transferase | Acetoacetate + ATP + CoA -> Acetoacetyl-CoA + AMP + Diphosphate | cytosol | 6.2.1.16 | (Glutamicibacter_sp._S1_bc1__testmultiplegenomes.RAST.CDS.661 or Glutamicibacter_sp._S1_bc1__testmultiplegenomes.RAST.CDS.1317 or Glutamicibacter_sp._S1_bc1__testmultiplegenomes.RAST.CDS.3294 or Glutamicibacter_sp._S1_bc1__testmultiplegenomes.RAST.CDS.2438 or Glutamicibacter_sp._S1_bc1__testmultiplegenomes.RAST.CDS.2762 or Glutamicibacter_sp._S1_bc1__testmultiplegenomes.RAST.CDS.1393 or Glutamicibacter_sp._S1_bc1__testmultiplegenomes.RAST.CDS.2394 or Glutamicibacter_sp._S1_bc1__testmultiplegenomes.RAST.CDS.1823) or Glutamicibacter_sp._S1_bc1__testmultiplegenomes.RAST.CDS.1823 | -
2-Methylcitrate Synthase | H2O + Oxaloacetate + Propanoyl-CoA -> 2-methylcitrate(3-) + CoA + H+ | cytosol | 2.3.3.5 | Glutamicibacter_sp._S1_bc1__testmultiplegenomes.RAST.CDS.3259 | -
2-methylcitrate dehydratase | 2-methylcitrate(3-) -> (Z)-but-2-ene-1,2,3-tricarboxylate + H2O | cytosol | 4.2.1.79 | Glutamicibacter_sp._S1_bc1__testmultiplegenomes.RAST.CDS.3261 | -
2-Methylisocitrate Dehydratase | (Z)-but-2-ene-1,2,3-tricarboxylate + H2O <-> (2S,3R)-3-hydroxybutane-1,2,3-tricarboxylate | cytosol | 4.2.1.99 | Glutamicibacter_sp._S1_bc1__testmultiplegenomes.RAST.CDS.458 or Glutamicibacter_sp._S1_bc1__testmultiplegenomes.RAST.CDS.459 | -
methylisocitrate lyase | (2S,3R)-3-hydroxybutane-1,2,3-tricarboxylate <-> Pyruvate + Succinate | cytosol | 4.1.3.30 | Glutamicibacter_sp._S1_bc1__testmultiplegenomes.RAST.CDS.3260 | -
Propionyl-CoA carboxylase | ATP + Bicarbonate + Propanoyl-CoA -> ADP + H+ + (S)-methylmalonyl-CoA(5-) + phosphate | cytosol | 6.4.1.3 | Glutamicibacter_sp._S1_bc1__testmultiplegenomes.RAST.CDS.2825 | -

Genes: Glutamicibacter_sp._S1_bc1__testmultiplegenomes.RAST.CDS.661, Glutamicibacter_sp._S1_bc1__testmultiplegenomes.RAST.CDS.1317, Glutamicibacter_sp._S1_bc1__testmultiplegenomes.RAST.CDS.3294, Glutamicibacter_sp._S1_bc1__testmultiplegenomes.RAST.CDS.2438, Glutamicibacter_sp._S1_bc1__testmultiplegenomes.RAST.CDS.2762, Glutamicibacter_sp._S1_bc1__testmultiplegenomes.RAST.CDS.1393, Glutamicibacter_sp._S1_bc1__testmultiplegenomes.RAST.CDS.2394, Glutamicibacter_sp._S1_bc1__testmultiplegenomes.RAST.CDS.1823, Glutamicibacter_sp._S1_bc1__testmultiplegenomes.RAST.CDS.3261, Glutamicibacter_sp._S1_bc1__testmultiplegenomes.RAST.CDS.3260, Glutamicibacter_sp._S1_bc1__testmultiplegenomes.RAST.CDS.3259, Glutamicibacter_sp._S1_bc1__testmultiplegenomes.RAST.CDS.458, Glutamicibacter_sp._S1_bc1__testmultiplegenomes.RAST.CDS.459, Glutamicibacter_sp._S1_bc1__testmultiplegenomes.RAST.CDS.2825

Subsystem: Propanoate metabolism